# Glycine, serine and threonine metabolism - Cronobacter sakazakii ATCC BAA-894
KEGG pathway esa00260
Organism: Cronobacter sakazakii ATCC BAA-894 (Prokaryotes > Bacteria > Enterobacteria > Cronobacter)
Projected from a reference pathway through KEGG orthologs, so not all of it need apply to this organism.
Class: Metabolism > Amino acid metabolism

Serine is derived from 3-phospho-D-glycerate, an intermediate of glycolysis, and glycine is derived from serine. Threonine is an essential amino acid, which animals cannot synthesize. In bacteria and plants, threonine is derived from aspartate.

Threonine biosynthesis, aspartate => homoserine => threonine (module M00018, complete in this genome)
(1) L-Aspartate => 4-Phospho-L-aspartate. ATP + L-Aspartate <=> ADP + 4-Phospho-L-aspartate (R00480, EC 2.7.2.4). Catalysed by aspartate kinase: ESA_00067; bifunctional aspartokinase / homoserine dehydrogenase 1: ESA_03335; bifunctional aspartokinase / homoserine dehydrogenase 2: ESA_03821.
(2) 4-Phospho-L-aspartate => L-Aspartate 4-semialdehyde. L-Aspartate 4-semialdehyde + Orthophosphate + NADP+ <=> 4-Phospho-L-aspartate + NADPH + H+ (R02291, EC 1.2.1.11). Catalysed by aspartate-semialdehyde dehydrogenase: ESA_04308.
(3) L-Aspartate 4-semialdehyde <=> L-Homoserine. L-Homoserine + NAD+ <=> L-Aspartate 4-semialdehyde + NADH + H+ (R01773, EC 1.1.1.3). Catalysed by bifunctional aspartokinase / homoserine dehydrogenase 1: ESA_03335; bifunctional aspartokinase / homoserine dehydrogenase 2: ESA_03821. Alternatively: L-Homoserine + NADP+ <=> L-Aspartate 4-semialdehyde + NADPH + H+ (R01775, EC 1.1.1.3). Catalysed by bifunctional aspartokinase / homoserine dehydrogenase 1: ESA_03335; bifunctional aspartokinase / homoserine dehydrogenase 2: ESA_03821.
(4) L-Homoserine => O-Phospho-L-homoserine. ATP + L-Homoserine <=> ADP + O-Phospho-L-homoserine (R01771, EC 2.7.1.39). Catalysed by homoserine kinase: ESA_03334.
(5) O-Phospho-L-homoserine => L-Threonine. O-Phospho-L-homoserine + H2O <=> L-Threonine + Orthophosphate (R01466, EC 4.2.3.1). Catalysed by threonine synthase: ESA_03333.

Serine biosynthesis, glycerate-3P => serine (module M00020, complete in this genome)
(1) 3-Phospho-D-glycerate <=> 3-Phosphonooxypyruvate. 3-Phospho-D-glycerate + NAD+ <=> 3-Phosphonooxypyruvate + NADH + H+ (R01513, EC 1.1.1.95). Catalysed by D-3-phosphoglycerate dehydrogenase / 2-oxoglutarate reductase: ESA_00416.
(2) 3-Phosphonooxypyruvate <=> O-Phospho-L-serine. O-Phospho-L-serine + 2-Oxoglutarate <=> 3-Phosphonooxypyruvate + L-Glutamate (R04173, EC 2.6.1.52). Catalysed by phosphoserine aminotransferase: ESA_02437.
(3) O-Phospho-L-serine => L-Serine. O-Phospho-L-serine + H2O <=> L-Serine + Orthophosphate (R00582, EC 3.1.3.3). Catalysed by phosphoserine phosphatase: ESA_03364.

Betaine biosynthesis, choline => betaine (module M00555, complete in this genome)
(1) Choline => Betaine aldehyde. Choline + Acceptor <=> Betaine aldehyde + Reduced acceptor (R01025, EC 1.1.99.1). Catalysed by choline dehydrogenase: ESA_02049.
(2) Betaine aldehyde => Betaine. Betaine aldehyde + NAD+ + H2O <=> Betaine + NADH + 2 H+ (R02565, EC 1.2.1.8). Catalysed by betaine-aldehyde dehydrogenase: ESA_02048. Alternatively: Betaine aldehyde + NADP+ + H2O <=> Betaine + NADPH + 2 H+ (R02566, EC 1.2.1.8). Catalysed by betaine-aldehyde dehydrogenase: ESA_02048.

Glycine cleavage system (module M00621, complete in this genome)
(1) Glycine + Lipoylprotein <=> [Protein]-S8-aminomethyldihydrolipoyllysine + CO2 (R03425, EC 1.4.4.2). Catalysed by glycine cleavage system P protein (glycine dehydrogenase): ESA_00426.
(2) [Protein]-S8-aminomethyldihydrolipoyllysine + Tetrahydrofolate <=> Dihydrolipoylprotein + 5,10-Methylenetetrahydrofolate + Ammonia (R04125, EC 2.1.2.10). Catalysed by glycine cleavage system T protein (aminomethyltransferase): ESA_00424.
(3) Dihydrolipoylprotein => Lipoylprotein. Dihydrolipoylprotein + NAD+ <=> Lipoylprotein + NADH + H+ (R03815, EC 1.8.1.4). Catalysed by dihydrolipoyl dehydrogenase: ESA_03220.
(4) From the substrate of step 2: Glycine + Tetrahydrofolate => Ammonia + 5,10-Methylenetetrahydrofolate. Glycine + Tetrahydrofolate + NAD+ <=> 5,10-Methylenetetrahydrofolate + Ammonia + CO2 + NADH + H+ (R01221, EC 1.4.1.27). Catalysed by glycine cleavage system P protein (glycine dehydrogenase): ESA_00426; dihydrolipoyl dehydrogenase: ESA_03220; glycine cleavage system T protein (aminomethyltransferase): ESA_00424; glycine cleavage system H protein: ESA_00425.

Cysteine biosynthesis, homocysteine + serine => cysteine (module M00338, complete in this genome)
(1) L-Serine + L-Homocysteine => L-Cystathionine. L-Serine + L-Homocysteine <=> L-Cystathionine + H2O (R01290, EC 4.2.1.22). Catalysed by cystathionine beta-synthase: ESA_02767.
(2) L-Cystathionine <=> L-Cysteine. L-Cystathionine + H2O <=> L-Cysteine + Ammonia + 2-Oxobutanoate (R01001, EC 4.4.1.1). Catalysed by cystathionine gamma-lyase: ESA_02766.

Further reactions
* Glycine <=> L-Serine. 5,10-Methylenetetrahydrofolate + Glycine + H2O <=> Tetrahydrofolate + L-Serine (R00945, EC 2.1.2.1). Catalysed by glycine hydroxymethyltransferase: ESA_00711.
* L-Serine => Pyruvate. L-Serine <=> Pyruvate + Ammonia (R00220, EC 4.3.1.17, 4.3.1.19). Catalysed by L-serine dehydratase: ESA_00507, ESA_01439; threonine dehydratase: ESA_03784.
* L-Threonine <=> Glycine. L-Threonine <=> Glycine + Acetaldehyde (R00751, EC 4.1.2.48). Catalysed by threonine aldolase: ESA_02467.
* Glycine <=> L-2-Amino-3-oxobutanoic acid. Acetyl-CoA + Glycine <=> CoA + L-2-Amino-3-oxobutanoic acid (R00371, EC 2.3.1.29). Catalysed by glycine C-acetyltransferase: ESA_04110.
* Glycine <=> L-Allothreonine. L-Allothreonine <=> Glycine + Acetaldehyde (R06171, EC 4.1.2.48). Catalysed by threonine aldolase: ESA_02467.
* L-Allothreonine => L-2-Amino-3-oxobutanoic acid. L-Allothreonine + NADP+ <=> L-2-Amino-3-oxobutanoic acid + NADPH + H+ (R10851, EC 1.1.1.381). Catalysed by 3-hydroxy acid dehydrogenase / malonic semialdehyde reductase: ESA_01758.
* L-Threonine => 2-Oxobutanoate. L-Threonine <=> 2-Oxobutanoate + Ammonia (R00996, EC 4.3.1.19). Catalysed by threonine dehydratase: ESA_03784.
* L-Threonine => L-2-Amino-3-oxobutanoic acid. L-Threonine + NAD+ <=> L-2-Amino-3-oxobutanoic acid + NADH + H+ (R01465, EC 1.1.1.103). Catalysed by threonine 3-dehydrogenase: ESA_04111.
* L-Serine <=> D-Serine (R00589, EC 5.1.1.10). Catalysed by amino-acid racemase: ESA_00461.
* L-Serine => L-Cysteine. L-Serine + Hydrogen sulfide <=> L-Cysteine + H2O (R00891, EC 4.2.1.22). Catalysed by cystathionine beta-synthase: ESA_02767.
* L-Serine => Phosphatidylserine. CDP-diacylglycerol + L-Serine <=> CMP + Phosphatidylserine (R01800, EC 2.7.8.8). Catalysed by CDP-diacylglycerol---serine O-phosphatidyltransferase: ESA_00675.
* L-Serine => L-Tryptophan. L-Serine + Indoleglycerol phosphate <=> L-Tryptophan + D-Glyceraldehyde 3-phosphate + H2O (R02722, EC 4.2.1.20). Catalysed by tryptophan synthase alpha chain: ESA_01558; tryptophan synthase beta chain: ESA_01559.
* D-Glycerate <=> Hydroxypyruvate. D-Glycerate + NAD+ <=> Hydroxypyruvate + NADH + H+ (R01388, EC 1.1.1.81). Catalysed by glyoxylate/hydroxypyruvate/2-ketogluconate reductase: ESA_04175; glyoxylate/hydroxypyruvate reductase: ESA_02341.
* D-Glycerate <=> Hydroxypyruvate. D-Glycerate + NADP+ <=> Hydroxypyruvate + NADPH + H+ (R01392, EC 1.1.1.79, 1.1.1.81). Catalysed by glyoxylate/hydroxypyruvate/2-ketogluconate reductase: ESA_04175; glyoxylate/hydroxypyruvate reductase: ESA_02341.
* D-Glycerate => 2-Phospho-D-glycerate. D-Glycerate + ATP <=> 2-Phospho-D-glycerate + ADP (R08572, EC 2.7.1.165). Catalysed by glycerate 2-kinase: ESA_02789.
* 2-Phospho-D-glycerate <=> 3-Phospho-D-glycerate (R01518, EC 5.4.2.11, 5.4.2.12). Catalysed by 2,3-bisphosphoglycerate-dependent phosphoglycerate mutase: ESA_02590; 2,3-bisphosphoglycerate-independent phosphoglycerate mutase: ESA_04115; 2,3-bisphosphoglycerate-dependent phosphoglycerate mutase: ESA_03343.

Modules complete in this genome
* Serine biosynthesis, glycerate-3P => serine (M00020)
* Cysteine biosynthesis, homocysteine + serine => cysteine (M00338)
* Threonine biosynthesis, aspartate => homoserine => threonine (M00018)
* Betaine biosynthesis, choline => betaine (M00555)
* Glycine cleavage system (M00621)
